Terpenoid backbone biosynthesis in Helicobacter pylori GAM201Ai
Subsystem of AGORA2 Helicobacter pylori GAM201Ai, a genome-scale metabolic model of Helicobacter pylori GAM201Ai, version 2.01. It holds 14 reactions and 9 genes.
Reactions are grouped by the subsystem they have in other AGORA2 strains.

- Glyceraldehyde 3-phosphate + H+ + Pyruvate => CO2 + 1-deoxy-D-xylulose 5-phosphate in the cytoplasm. 1-deoxy-D-xylulose 5-phosphate synthase (EC 4.1.3.37), encoded by 1159031.3.521.peg.
- 1-deoxy-D-xylulose 5-phosphate + H+ + NADPH <=> 2-C-methyl-D-erythritol 4-phosphate + NADP+ in the cytoplasm. 1-deoxy-D-xylulose reductoisomerase, reversible (EC 1.1.1.267), encoded by HMPREF1403_RS07150 or WP_001934387.1.
- 2-C-methyl-D-erythritol 4-phosphate + CTP + H+ => 4-(cytidine 5-diphospho)-2-C-methyl-D-erythritol + Diphosphate in the cytoplasm. 2-C-methyl-D-erythritol 4-phosphate cytidylyltransferase (EC 2.7.7.60), encoded by HMPREF1403_RS03310.
- 4-(cytidine 5-diphospho)-2-C-methyl-D-erythritol + ATP => 2-phospho-4-(cytidine 5-diphospho)-2-C-methyl-D-erythritol + ADP + H+ in the cytoplasm. 4-(cytidine 5-diphospho)-2-C-methyl-D-erythritol kinase (EC 2.7.1.148), encoded by HMPREF1403_RS09600.
- 2-phospho-4-(cytidine 5-diphospho)-2-C-methyl-D-erythritol => 2-C-methyl-D-erythritol 2,4-cyclodiphosphate + CMP in the cytoplasm. 2-C-methyl-D-erythritol 2,4-cyclodiphosphate synthase (EC 4.6.1.12), encoded by HMPREF1403_RS03310.
- 2-C-methyl-D-erythritol 2,4-cyclodiphosphate + NADH => 1-hydroxy-2-methyl-2-(E)-butenyl 4-diphosphate + H2O + NAD+ in the cytoplasm. 2C-methyl-D-erythritol 2,4 cyclodiphosphate dehydratase (EC 1.17.7.1), encoded by HMPREF1403_RS09990.
- 1-hydroxy-2-methyl-2-(E)-butenyl 4-diphosphate + H+ + NADH => Dimethylallyl diphosphate + H2O + NAD+ in the cytoplasm. 1-hydroxy-2-methyl-2-(E)-butenyl 4-diphosphate reductase (dmpp) (EC 1.17.1.2), encoded by HMPREF1403_RS08365 or WP_000403563.1.
- 1-hydroxy-2-methyl-2-(E)-butenyl 4-diphosphate + H+ + NADPH <=> Dimethylallyl diphosphate + H2O + NADP+ in the cytoplasm. 4-hydroxy-3-methylbut-2-enyl diphosphate reductase (NADP), reversible (EC 1.17.1.2), encoded by HMPREF1403_RS08365 or WP_000403563.1.
- Dimethylallyl diphosphate + Leachianone G <=> Diphosphate + Sophoraflavanone G in the cytoplasm. dimethylallyl-diphosphate:leachianone-G 2-dimethylallyltransferase, encoded by HMPREF1403_RS09105.
- 1-hydroxy-2-methyl-2-(E)-butenyl 4-diphosphate + H+ + NADH => H2O + Isopentenyl diphosphate + NAD+ in the cytoplasm. 1-hydroxy-2-methyl-2-(E)-butenyl 4-diphosphate reductase (ipdp) (EC 1.17.1.2), encoded by HMPREF1403_RS08365 or WP_000403563.1.
- all-trans-Heptaprenyl diphosphate + Isopentenyl diphosphate => all-trans-Octaprenyl diphosphate + Diphosphate in the cytoplasm. all-trans-Heptaprenyltransferase (EC 2.5.1.90), no gene assigned.
- all-trans-Hexaprenyl diphosphate + Isopentenyl diphosphate => all-trans-Heptaprenyl diphosphate + Diphosphate in the cytoplasm. trans-hexaprenyltranstransferase (EC 2.5.1.30), no gene assigned.
- Farnesyl diphosphate + 3 Isopentenyl diphosphate => all-trans-Hexaprenyl diphosphate + 3 Diphosphate in the cytoplasm. Hexaprenyl-pyrophosphate-synthase (EC 2.5.1.83), no gene assigned.
- 1-hydroxy-2-methyl-2-(E)-butenyl 4-diphosphate + H+ + NADPH => H2O + Isopentenyl diphosphate + NADP+ in the cytoplasm. isopentenyl-diphosphateNAD(P)+ oxidoreductase (EC 1.17.1.2), encoded by HMPREF1403_RS08365 or WP_000403563.1.